Phenylalanine and Tyrosine Branches from Chorismate in Yersinia pestis Pestoides F
Subsystem of Yersinia pestis Pestoides F SEED model (ModelSEED/ProjectNotebooks), a genome-scale metabolic model of Yersinia pestis Pestoides F. It holds 6 reactions and 5 genes.

reaction | equation | compartment | EC | gene rule | PMID
L-Tyrosine:2-oxoglutarate aminotransferase | 2-Oxoglutarate + L-Tyrosine <=> L-Glutamate + p-hydroxyphenylpyruvate | cytosol | 2.6.1.1 | peg.1506 or peg.3577 | -
L-Phenylalanine:2-oxoglutarate aminotransferase | 2-Oxoglutarate + L-Phenylalanine <=> L-Glutamate + Phenylpyruvate | cytosol | 2.6.1.1 | peg.1506 or peg.3577 | -
Chorismate pyruvatemutase | Chorismate => Prephenate | cytosol | 5.4.99.5 | peg.2356 or (peg.2891 and peg.2892) | -
Prephenate:NADP+ oxidoreductase(decarboxylating) | NADP + Prephenate => NADPH + CO2 + p-hydroxyphenylpyruvate | cytosol | 1.3.1.13 | peg.2892 | -
L-Aspartate:2-oxoglutarate aminotransferase | Oxaloacetate + Pretyrosine <=> L-Aspartate + Prephenate | cytosol | 2.6.1.57 | peg.3577 | -
Prephenate:NAD+ oxidoreductase(decarboxylating) | NAD + Prephenate => NADH + CO2 + p-hydroxyphenylpyruvate | cytosol | 1.3.1.12 | peg.2892 | -

Genes: peg.2892, peg.1506, peg.3577, peg.2356, peg.2891